Nitrogen metabolism - Arthrobacter sp. NyZ413
KEGG pathway artn00910
Organism: Arthrobacter sp. NyZ413 (Prokaryotes > Bacteria > Actinomycetota > Arthrobacter)
Projected from a reference pathway through KEGG orthologs, so not all of it need apply to this organism.
Class: Metabolism > Energy metabolism

Assimilatory nitrate reduction, nitrate => ammonia (module M00531, partly present)
(1) Nitrate <=> Nitrite. Nitrite + Acceptor + H2O <=> Nitrate + Reduced acceptor (R00798, EC 1.7.99.-). Catalysed by assimilatory nitrate reductase electron transfer subunit: ABCW42_06485; assimilatory nitrate reductase catalytic subunit: ABCW42_06490.
(2) Nitrite => Ammonia. Ammonia + 3 NAD+ + 2 H2O <=> Nitrite + 3 NADH + 3 H+ (R00787, EC 1.7.1.15). Catalysed by nitrite reductase (NADH) large subunit: nirB (ABCW42_02880), nirB (ABCW42_06450); nitrite reductase (NADH) small subunit: nirD (ABCW42_02885).

Further reactions
* Ammonia => L-Glutamine. ATP + L-Glutamate + Ammonia <=> ADP + Orthophosphate + L-Glutamine (R00253, EC 6.3.1.2). Catalysed by glutamine synthetase: glnA (ABCW42_08130), glnA (ABCW42_08145), glnT (ABCW42_17730).
* L-Glutamate <=> Ammonia. L-Glutamate + NAD+ + H2O <=> 2-Oxoglutarate + Ammonia + NADH + H+ (R00243, EC 1.4.1.2). Catalysed by glutamate dehydrogenase: ABCW42_01265, ABCW42_09855, ABCW42_14100.
* L-Glutamate <=> Ammonia. L-Glutamate + NADP+ + H2O <=> 2-Oxoglutarate + Ammonia + NADPH + H+ (R00248, EC 1.4.1.13, 1.4.1.4). Catalysed by glutamate dehydrogenase (NADP+): gdhA (ABCW42_17020); glutamate synthase (NADPH) large chain: gltB (ABCW42_08640); glutamate synthase (NADPH) small chain: ABCW42_08645.
* L-Glutamine => L-Glutamate. 2 L-Glutamate + NADP+ <=> L-Glutamine + 2-Oxoglutarate + NADPH + H+ (R00114, EC 1.4.1.13). Catalysed by glutamate synthase (NADPH) large chain: gltB; glutamate synthase (NADPH) small chain: ABCW42_08645.
* CO2 => HCO3-. HCO3- + H+ <=> CO2 + H2O (R10092, EC 4.2.1.1). Catalysed by carbonic anhydrase: ABCW42_06115.
* 2-Nitropropane => Nitrite. Ethylnitronate + Oxygen + Reduced FMN <=> Acetaldehyde + Nitrite + FMN + H2O (R00025, EC 1.13.12.16). Catalysed by nitronate monooxygenase: ABCW42_08265.

Other genes on the map
* ABCW42_06495: MFS transporter [K02575]
